One subsystem of 1_BLASTP (AuReMe/MeneVal), a genome-scale metabolic model of an organism or community that the file does not name: 16 reactions and 19 genes.
The model file names no subsystems; reactions are grouped by the subsystem or pathway that their identifiers have in BiGG, VMH, KEGG or MetaCyc, so a group may be only a fragment of its pathway.

- (2R,3S)-3-isopropylmalate + NAD+ => NADH + (2S)-2-isopropyl-3-oxosuccinate + H+ in the cytosol. 3-isopropylmalate dehydrogenase, encoded by (c3361) or (c0090).
- H+ + (2S)-2-isopropyl-3-oxosuccinate => 4-methyl-2-oxopentanoate + CO2 in the cytosol. 2-Oxo-4-methyl-3-carboxypentanoate decarboxylation, no gene assigned.
- L-leucine + 2-oxoglutarate <=> L-glutamate + 4-methyl-2-oxopentanoate in the cytosol. Branched-chain amino acid aminotransferase, encoded by c4692.
- 2-oxoglutarate + L-isoleucine <=> (3S)-3-methyl-2-oxopentanoate + L-glutamate in the cytosol. Branched-chain amino acid aminotransferase, encoded by c4692.
- 2 pyruvate + H+ => CO2 + (S)-2-acetolactate in the cytosol. Acetolactate synthase isozyme III, encoded by (c0095) or (c4690) or (c0096) or (c4691) or (c4596) or (c4595).
- H+ + (S)-2-acetolactate + NADPH => NADP+ + (2R)-2,3-dihydroxy-3-methylbutanoate in the cytosol. Ketol-acid reductoisomerase, encoded by c4696.
- (2R)-2,3-dihydroxy-3-methylbutanoate => 3-methyl-2-oxobutanoate + H2O in the cytosol. Dihydroxy-acid dehydratase, encoded by c4693.
- acetyl-CoA + 3-methyl-2-oxobutanoate + H2O => (2S)-2-isopropylmalate + coenzyme A + H+ in the cytosol. 2-isopropylmalate synthase, encoded by c0091.
- H2O + 2-isopropylmaleate <=> (2S)-2-isopropylmalate in the cytosol. 3-isopropylmalate dehydratase, encoded by (c0089) or (c0087).
- L-threonine => (2Z)-2-aminobut-2-enoate + H2O + H+ in the cytosol. L-serine dehydratase 1, encoded by (c4694) or (c3875) or (c3870) or (c3365) or (c2219).
- (2Z)-2-aminobut-2-enoate => 2-iminobutanoate in the cytosol. RXN-15121, no gene assigned.
- 2-iminobutanoate + H2O + H+ => ammonium + 2-oxobutanoate in the cytosol. RXN-15123, no gene assigned.
- 2-oxobutanoate + pyruvate + H+ => CO2 + (S)-2-aceto-2-hydroxybutanoate in the cytosol. 2-aceto-2-hydroxy-butyrate synthase, encoded by (c0095) or (c4690) or (c0096) or (c4691) or (c4596) or (c4595).
- NADPH + (S)-2-aceto-2-hydroxybutanoate + H+ => NADP+ + (R)-2,3-dihydroxy-3-methylpentanoate in the cytosol. Ketol-acid reductoisomerase, encoded by c4696.
- (R)-2,3-dihydroxy-3-methylpentanoate => (3S)-3-methyl-2-oxopentanoate + H2O in the cytosol. 2,3-Dihydroxy-3-methylvalerate dehydratase, encoded by c4693.
- (2R,3S)-3-isopropylmalate <=> 2-isopropylmaleate + H2O in the cytosol. 3-isopropylmalate dehydratase, encoded by (c0087) or (c0089).

Genes: c0091, c3361, c0090, c0089, c0087, c4696, c0095, c4690, c0096, c4691, c4596, c4595, c4692, c4693, c4694, c3875, c3870, c3365, c2219

Subsystem: superpathway of branched chain amino acid biosynthesis